A KEGG organism pathway
Organism: Pseudomonas cavernae (Prokaryotes > Bacteria > other Gammaproteobacteria > Pseudomonas)
Projected from a reference pathway through KEGG orthologs, so not all of it need apply to this organism.
Only part of this genome's gene assignments is listed here. (part 6 of 9)

Reaction sequence 89 (genes listed for only part of it)
4) 10-Formyltetrahydrofolate <=> Tetrahydrofolate. Reaction R00943.

Reaction sequence 90 (genes listed for only part of it)
1) Pyruvate <=> (R)-2-Methylmalate. Reaction R07399.
2) (R)-2-Methylmalate <=> 2-Methylmaleate. (R)-2-Methylmalate <=> 2-Methylmaleate + H2O (R03896, EC 4.2.1.35). Catalysed by 3-isopropylmalate/(R)-2-methylmalate dehydratase large subunit: leuC; 3-isopropylmalate/(R)-2-methylmalate dehydratase small subunit: leuD.
3) 2-Methylmaleate <=> D-erythro-3-Methylmalate. 2-Methylmaleate + H2O <=> D-erythro-3-Methylmalate (R03898, EC 4.2.1.35). Catalysed by 3-isopropylmalate/(R)-2-methylmalate dehydratase large subunit: leuC; 3-isopropylmalate/(R)-2-methylmalate dehydratase small subunit: leuD.
4) D-erythro-3-Methylmalate <=> 2-Oxobutanoate. 2-Oxobutanoate + CO2 + NADH + H+ <=> D-erythro-3-Methylmalate + NAD+ (R00994, EC 1.1.1.85). Catalysed by 3-isopropylmalate dehydrogenase: leuB.

Reaction sequence 91 (genes listed for only part of it)
1) 5-(2-Hydroxyethyl)-4-methylthiazole <=> 4-Methyl-5-(2-phosphooxyethyl)thiazole. Reaction R04448.
2) New starting compound: 4-Amino-5-hydroxymethyl-2-methylpyrimidine <=> 4-Amino-2-methyl-5-(phosphooxymethyl)pyrimidine. ATP + 4-Amino-5-hydroxymethyl-2-methylpyrimidine <=> ADP + 4-Amino-2-methyl-5-(phosphooxymethyl)pyrimidine (R03471, EC 2.7.1.49). Catalysed by hydroxymethylpyrimidine/phosphomethylpyrimidine kinase: D3880_19415.
3) 4-Amino-2-methyl-5-(phosphooxymethyl)pyrimidine <=> 4-Amino-5-hydroxymethyl-2-methylpyrimidine diphosphate. Reaction R04509 (D3880_19415), as in step 7 of reaction sequence 78.
4) 4-Amino-5-hydroxymethyl-2-methylpyrimidine diphosphate + 4-Methyl-5-(2-phosphooxyethyl)thiazole <=> Thiamin monophosphate. 4-Amino-5-hydroxymethyl-2-methylpyrimidine diphosphate + 4-Methyl-5-(2-phosphooxyethyl)thiazole <=> Diphosphate + Thiamin monophosphate (R03223, EC 2.5.1.3). Catalysed by thiamine-phosphate pyrophosphorylase: D3880_19420.

Reaction sequence 92 (genes listed for only part of it)
1) Putrescine <=> N-Acetylputrescine. Reaction R01156.
2) N-Acetylputrescine <=> N4-Acetylaminobutanal. N-Acetylputrescine + H2O + Oxygen <=> N4-Acetylaminobutanal + Ammonia + Hydrogen peroxide (R04025, EC 1.4.3.4). Catalysed by monoamine oxidase: D3880_04615.
3) N4-Acetylaminobutanal <=> 4-Acetamidobutanoate. N4-Acetylaminobutanal + NAD+ + H2O <=> 4-Acetamidobutanoate + NADH + H+ (R05050, EC 1.2.1.3). Catalysed by aldehyde dehydrogenase (NAD+): D3880_08980.
4) 4-Acetamidobutanoate <=> 4-Aminobutanoate. Reaction R01987.

Reaction sequence 93 (genes listed for only part of it)
1) Triacylglycerol <=> 1,2-Diacyl-sn-glycerol. Triacylglycerol + H2O <=> 1,2-Diacyl-sn-glycerol + Fatty acid (R02250, EC 3.1.1.3). Catalysed by triacylglycerol lipase: D3880_02115, D3880_09825, D3880_09840, D3880_11065.
2) 1,2-Diacyl-sn-glycerol <=> 1-Acylglycerol. 1,2-Diacyl-sn-glycerol + H2O <=> 1-Acylglycerol + Fatty acid (R02687, EC 3.1.1.3). Catalysed by triacylglycerol lipase: D3880_02115, D3880_09825, D3880_09840, D3880_11065.
3) 1-Acylglycerol <=> Glycerol. Reaction R01351.

Reaction sequence 94 (genes listed for only part of it)
1) alpha-D-Glucose <=> alpha-D-Glucose 6-phosphate. Reaction R01786 or R02189.
2) alpha-D-Glucose 6-phosphate <=> D-Glucose 1-phosphate. D-Glucose 1-phosphate <=> alpha-D-Glucose 6-phosphate (R00959, EC 5.4.2.2). Catalysed by phosphomannomutase / phosphoglucomutase: D3880_21765.
3) D-Glucose 1-phosphate <=> UDP-glucose. UTP + D-Glucose 1-phosphate <=> Diphosphate + UDP-glucose (R00289, EC 2.7.7.9). Catalysed by UTP--glucose-1-phosphate uridylyltransferase: galU (D3880_12160).

Reaction sequence 95 (genes listed for only part of it)
1) Sedoheptulose 7-phosphate <=> D-glycero-alpha-D-manno-Heptose 7-phosphate (R09769, EC 5.3.1.28). Catalysed by D-sedoheptulose 7-phosphate isomerase: D3880_18370.
2) D-glycero-alpha-D-manno-Heptose 7-phosphate <=> D-glycero-alpha-D-manno-Heptose 1,7-bisphosphate. Reaction R09770.
3) D-glycero-alpha-D-manno-Heptose 1,7-bisphosphate <=> D-glycero-alpha-D-manno-Heptose 1-phosphate. D-glycero-alpha-D-manno-Heptose 1,7-bisphosphate + H2O <=> D-glycero-alpha-D-manno-Heptose 1-phosphate + Orthophosphate (R09771, EC 3.1.3.83). Catalysed by D-glycero-D-manno-heptose 1,7-bisphosphate phosphatase: D3880_00030.
4) D-glycero-alpha-D-manno-Heptose 1-phosphate <=> GDP-D-glycero-alpha-D-manno-heptose. Reaction R09772.

Further reactions
- (25R)-3alpha,7alpha,12alpha-Trihydroxy-5beta-cholestan-26-oyl-CoA <=> (25S)-3alpha,7alpha,12alpha-Trihydroxy-5beta-cholestan-26-oyl-CoA (R08734, EC 5.1.99.4). Catalysed by alpha-methylacyl-CoA racemase: D3880_08410, D3880_10290, D3880_15695, D3880_17710.
- (25R)-3alpha,7alpha-Dihydroxy-5beta-cholestanoyl-CoA <=> (25S)-3alpha,7alpha-Dihydroxy-5beta-cholestanoyl-CoA (R08739, EC 5.1.99.4). Catalysed by alpha-methylacyl-CoA racemase: D3880_08410, D3880_10290, D3880_15695, D3880_17710.
- 3-Oxopropanoate <=> 3-Hydroxypropanoate. 3-Hydroxypropanoate + NADP+ <=> 3-Oxopropanoate + NADPH + H+ (R09289, EC 1.1.1.-). Catalysed by 3-hydroxy acid dehydrogenase / malonic semialdehyde reductase: D3880_02065.
- 3-Hydroxypropionyl-CoA <=> Propenoyl-CoA. 3-Hydroxypropionyl-CoA <=> Propenoyl-CoA + H2O (R03045, EC 4.2.1.17). Catalysed by enoyl-CoA hydratase: D3880_03735, D3880_17440; 3-hydroxyacyl-CoA dehydrogenase / enoyl-CoA hydratase / 3-hydroxybutyryl-CoA epimerase: D3880_13185; 3-hydroxyacyl-CoA dehydrogenase / enoyl-CoA hydratase / 3-hydroxybutyryl-CoA epimerase / enoyl-CoA isomerase: fadB.
- Propenoyl-CoA <=> Propanoyl-CoA. Propanoyl-CoA + NADP+ <=> Propenoyl-CoA + NADPH + H+ (R00919, EC 1.3.1.-). Catalysed by acrylyl-CoA reductase (NADPH): D3880_10985.
- (3S)-Citramalyl-CoA <=> Acetyl-CoA + Pyruvate (R00237, EC 4.1.3.25). Catalysed by (S)-citramalyl-CoA lyase: D3880_17715.
- 3-Oxo-OPC8-CoA <=> OPC6-CoA. OPC6-CoA + Acetyl-CoA <=> CoA + 3-Oxo-OPC8-CoA (R07891, EC 2.3.1.16). Catalysed by acetyl-CoA acyltransferase: D3880_08465, D3880_17115, D3880_17185, fadA, D3880_15060, D3880_17550.
- 3-Oxo-OPC6-CoA <=> OPC4-CoA. OPC4-CoA + Acetyl-CoA <=> CoA + 3-Oxo-OPC6-CoA (R07895, EC 2.3.1.16). Catalysed by acetyl-CoA acyltransferase: D3880_08465, D3880_17115, D3880_17185, fadA, D3880_15060, D3880_17550.
- 3-Oxo-OPC4-CoA <=> (+)-7-Isojasmonic acid CoA. (+)-7-Isojasmonic acid CoA + Acetyl-CoA <=> CoA + 3-Oxo-OPC4-CoA (R07899, EC 2.3.1.16). Catalysed by acetyl-CoA acyltransferase: D3880_08465, D3880_17115, D3880_17185, fadA, D3880_15060, D3880_17550.
- (R)-3-Hydroxybutanoyl-CoA <=> Crotonoyl-CoA. (R)-3-Hydroxybutanoyl-CoA <=> Crotonoyl-CoA + H2O (R03027, EC 4.2.1.55). Catalysed by 3-hydroxybutyryl-CoA dehydratase: D3880_16165.
- 2-Oxoglutarate <=> L-Glutamate. L-Glutamate + NADP+ + H2O <=> 2-Oxoglutarate + Ammonia + NADPH + H+ (R00248, EC 1.4.1.13, 1.4.1.4). Catalysed by glutamate dehydrogenase (NADP+): D3880_19160; glutamate synthase (NADPH) large chain: D3880_20470; glutamate synthase (NADPH) small chain: D3880_20465.
- D-Erythrose 4-phosphate + Glycerone phosphate <=> Sedoheptulose 1,7-bisphosphate. Sedoheptulose 1,7-bisphosphate <=> Glycerone phosphate + D-Erythrose 4-phosphate (R01829, EC 4.1.2.13). Catalysed by fructose-bisphosphate aldolase, class II: fba.
- Cobyrinate <=> Cob(II)yrinate a,c diamide. Cobyrinate + 2 L-Glutamine + 2 ATP + 2 H2O <=> Cob(II)yrinate a,c diamide + 2 L-Glutamate + 2 ADP + 2 Orthophosphate (R05815, EC 6.3.5.11). Catalysed by cobyrinic acid a,c-diamide synthase: D3880_15625.
- trans-Anhydromevalonate 5-phosphate <=> Isopentenyl phosphate. trans-Anhydromevalonate 5-phosphate <=> Isopentenyl phosphate + CO2 (R12895, EC 4.1.1.126). Catalysed by flavin prenyltransferase: D3880_19620.
- Phosphoenolpyruvate <=> Pyruvate. ATP + Pyruvate <=> ADP + Phosphoenolpyruvate (R00200, EC 2.7.1.40). Catalysed by pyruvate kinase: pyk (D3880_09330), pyk (D3880_17905).
- 1,4-Dihydroxy-2-naphthoyl-CoA <=> 1,4-Dihydroxy-2-naphthoate. 1,4-Dihydroxy-2-naphthoyl-CoA + H2O <=> 1,4-Dihydroxy-2-naphthoate + CoA (R07262, EC 3.1.2.28). Catalysed by 1,4-dihydroxy-2-naphthoyl-CoA hydrolase: D3880_13870.
- Hydrogenobyrinate <=> Hydrogenobyrinate a,c diamide. Hydrogenobyrinate + 2 L-Glutamine + 2 ATP + 2 H2O <=> Hydrogenobyrinate a,c diamide + 2 Orthophosphate + 2 L-Glutamate + 2 ADP (R05224, EC 6.3.5.9). Catalysed by cobyrinic acid a,c-diamide synthase: D3880_15625.
- 2-Phosphoglycolate <=> Glycolate. 2-Phosphoglycolate + H2O <=> Glycolate + Orthophosphate (R01334, EC 3.1.3.18). Catalysed by phosphoglycolate phosphatase: D3880_00185, D3880_02570, D3880_14070.
- Hydroxypyruvate <=> D-Glycerate. D-Glycerate + NADP+ <=> Hydroxypyruvate + NADPH + H+ (R01392, EC 1.1.1.79, 1.1.1.81). Catalysed by glyoxylate/hydroxypyruvate/2-ketogluconate reductase: D3880_05425.
- Uridine <=> alpha-D-Ribose 1-phosphate. Uridine + Orthophosphate <=> Uracil + alpha-D-Ribose 1-phosphate (R01876, EC 2.4.2.2). Catalysed by purine/pyrimidine-nucleoside phosphorylase: D3880_13730.
- Demethylmenaquinol <=> Menaquinol. Demethylmenaquinol + S-Adenosyl-L-methionine <=> Menaquinol + S-Adenosyl-L-homocysteine (R09736, EC 2.1.1.163). Catalysed by demethylmenaquinone methyltransferase / 2-methoxy-6-polyprenyl-1,4-benzoquinol methylase: ubiE.
- 2-(1,2-Epoxy-1,2-dihydrophenyl)acetyl-CoA <=> 2-Oxepin-2(3H)-ylideneacetyl-CoA (R09837, EC 5.3.3.18). Catalysed by 2-(1,2-epoxy-1,2-dihydrophenyl)acetyl-CoA isomerase: D3880_08955.
- 3-Oxo-5,6-dehydrosuberyl-CoA <=> 5-Carboxy-2-pentenoyl-CoA. 3-Oxo-5,6-dehydrosuberyl-CoA + CoA <=> 5-Carboxy-2-pentenoyl-CoA + Acetyl-CoA (R09839, EC 2.3.1.223). Catalysed by 2-(1,2-epoxy-1,2-dihydrophenyl)acetyl-CoA isomerase: D3880_08955.
- 5-Carboxy-2-pentenoyl-CoA <=> (3S)-3-Hydroxyadipyl-CoA. 5-Carboxy-2-pentenoyl-CoA + H2O <=> (3S)-3-Hydroxyadipyl-CoA (R06942, EC 4.2.1.17). Catalysed by enoyl-CoA hydratase: D3880_03735, D3880_17440; 3-hydroxyacyl-CoA dehydrogenase / enoyl-CoA hydratase / 3-hydroxybutyryl-CoA epimerase: D3880_13185; 3-hydroxyacyl-CoA dehydrogenase / enoyl-CoA hydratase / 3-hydroxybutyryl-CoA epimerase / enoyl-CoA isomerase: fadB.
- (3S)-3-Hydroxyadipyl-CoA <=> 3-Oxoadipyl-CoA. (3S)-3-Hydroxyadipyl-CoA + NAD+ <=> 3-Oxoadipyl-CoA + NADH + H+ (R06941, EC 1.1.1.35). Catalysed by 3-hydroxyacyl-CoA dehydrogenase / enoyl-CoA hydratase / 3-hydroxybutyryl-CoA epimerase: D3880_13185; 3-hydroxyacyl-CoA dehydrogenase / enoyl-CoA hydratase / 3-hydroxybutyryl-CoA epimerase / enoyl-CoA isomerase: fadB.
- 3-Oxoadipyl-CoA <=> Succinyl-CoA. Succinyl-CoA + Acetyl-CoA <=> CoA + 3-Oxoadipyl-CoA (R00829, EC 2.3.1.16). Catalysed by acetyl-CoA acyltransferase: D3880_08465, D3880_17115, D3880_17185, fadA, D3880_15060, D3880_17550.
- 3,4-Dihydroxy-L-phenylalanine <=> 4,5-seco-Dopa. 3,4-Dihydroxy-L-phenylalanine + Oxygen <=> 4,5-seco-Dopa (R08836, EC 1.13.11.-). Catalysed by 4,5-DOPA dioxygenase extradiol: D3880_13045.
- Coproporphyrin III <=> Fe-coproporphyrin III. Fe-coproporphyrin III + 2 H+ <=> Coproporphyrin III + Fe2+ (R11329, EC 4.99.1.9). Catalysed by protoporphyrin/coproporphyrin ferrochelatase: D3880_04730.
- Pyruvate <=> L-Alanine. L-Alanine + 2-Oxoglutarate <=> Pyruvate + L-Glutamate (R00258, EC 2.6.1.2). Catalysed by alanine-synthesizing transaminase: D3880_13030.
- Anthraniloyl-CoA <=> 2-Methylquinolin-4-ol. Anthraniloyl-CoA + 2 Malonyl-CoA <=> 2-Methylquinolin-4-ol + 3 CO2 + 3 CoA (R12049, EC 2.3.1.-). Catalysed by acyl carrier protein: D3880_20360.
- Indoleglycerol phosphate <=> Indole. Indoleglycerol phosphate <=> Indole + D-Glyceraldehyde 3-phosphate (R02340, EC 4.2.1.20). Catalysed by tryptophan synthase alpha chain: D3880_00130; tryptophan synthase beta chain: trpB.
- Acetate <=> Acetyl-CoA. ATP + Acetate + CoA <=> AMP + Diphosphate + Acetyl-CoA (R00235, EC 6.2.1.1). Catalysed by acetyl-CoA synthetase: acs (D3880_04345), acs (D3880_07770), D3880_11355.
- 5,10-Methylenetetrahydrofolate <=> 5-Methyltetrahydrofolate. 5-Methyltetrahydrofolate + NAD+ <=> 5,10-Methylenetetrahydrofolate + NADH + H+ (R07168, EC 1.5.1.54). Catalysed by methylenetetrahydrofolate reductase (NADH): metF (D3880_01605).
- 5-Aminopentanal <=> 5-Aminopentanoate. 5-Aminopentanal + NAD+ + H2O <=> 5-Aminopentanoate + NADH + H+ (R12215, EC 1.2.1.19). Catalysed by aminobutyraldehyde dehydrogenase: D3880_06245, D3880_06275.
- Thiamin monophosphate <=> Thiamine. Thiamin monophosphate + H2O <=> Thiamine + Orthophosphate (R02135, EC 3.1.3.100). Catalysed by ribosome biogenesis GTPase / thiamine phosphate phosphatase: rsgA (D3880_01870).
- 2-trans,6-trans-Farnesal <=> Farnesoic acid. 2-trans,6-trans-Farnesal + NAD+ + H2O <=> Farnesoic acid + NADH + H+ (R08146, EC 1.2.1.3). Catalysed by aldehyde dehydrogenase (NAD+): D3880_08980.
- Deoxyguanidinoproclavaminic acid <=> Guanidinoproclavaminic acid. Deoxyguanidinoproclavaminic acid + 2-Oxoglutarate + Oxygen <=> Guanidinoproclavaminic acid + Succinate + CO2 (R05466, EC 1.14.11.21). Catalysed by clavaminate synthase: D3880_00620.
- Proclavaminic acid <=> Dihydroclavaminic acid. Proclavaminic acid + Oxygen + 2-Oxoglutarate <=> Dihydroclavaminic acid + CO2 + Succinate + H2O (R05468, EC 1.14.11.21). Catalysed by clavaminate synthase: D3880_00620.
- Dihydroclavaminic acid <=> Clavaminic acid. Dihydroclavaminic acid + Oxygen + 2-Oxoglutarate <=> Clavaminic acid + Succinate + CO2 + H2O (R05469, EC 1.14.11.21). Catalysed by clavaminate synthase: D3880_00620.
- L-Threonine <=> 2-Oxobutanoate. L-Threonine <=> 2-Oxobutanoate + Ammonia (R00996, EC 4.3.1.19). Catalysed by threonine dehydratase: ilvA.
- 7,8-Dihydroneopterin 3'-triphosphate <=> 6-Pyruvoyltetrahydropterin. 7,8-Dihydroneopterin 3'-triphosphate <=> 6-Pyruvoyltetrahydropterin + Triphosphate (R04286, EC 4.2.3.12). Catalysed by 6-pyruvoyltetrahydropterin/6-carboxytetrahydropterin synthase: queD.
- Ammonia <=> L-Glutamine. ATP + L-Glutamate + Ammonia <=> ADP + Orthophosphate + L-Glutamine (R00253, EC 6.3.1.2). Catalysed by glutamine synthetase: D3880_00695, D3880_00965, D3880_00975, D3880_02235, D3880_03870, D3880_08875, D3880_09505, D3880_15390, D3880_19660, D3880_20745, D3880_22345.
- (2R)-3-Sulfolactate <=> 3-Sulfopyruvate. (2R)-3-Sulfolactate + NAD+ <=> 3-Sulfopyruvate + NADH + H+ (R07136, EC 1.1.1.37). Catalysed by malate dehydrogenase: D3880_00865.
- Propanoyl-CoA <=> Propenoyl-CoA. Electron-transferring flavoprotein + Propanoyl-CoA <=> Reduced electron-transferring flavoprotein + Propenoyl-CoA (R04432, EC 1.3.8.1). Catalysed by butyryl-CoA dehydrogenase: D3880_11370.
- 3-Oxopropanoate <=> Acetyl-CoA. 3-Oxopropanoate + CoA + NAD+ <=> Acetyl-CoA + CO2 + NADH + H+ (R00705, EC 1.2.1.18, 1.2.1.27). Catalysed by malonate-semialdehyde dehydrogenase (acetylating) / methylmalonate-semialdehyde dehydrogenase: D3880_03550, D3880_03740, D3880_12595.
- 3-Oxopropanoate <=> Acetyl-CoA. 3-Oxopropanoate + CoA + NADP+ <=> Acetyl-CoA + CO2 + NADPH + H+ (R00706, EC 1.2.1.18). Catalysed by malonate-semialdehyde dehydrogenase (acetylating) / methylmalonate-semialdehyde dehydrogenase: D3880_03550, D3880_03740, D3880_12595.
- Reduced FMN <=> FMN. Reduced FMN + NAD+ <=> FMN + NADH + H+ (R05705, EC 1.5.1.36). Catalysed by 4-hydroxyphenylacetate 3-hydroxylase, reductase component: D3880_11780.
- 2-Hydroxy-6-oxo-7-methylocta-2,4-dienoate <=> 2-Hydroxy-2,4-pentadienoate + 2-Methylpropanoate. 2-Hydroxy-6-oxo-7-methylocta-2,4-dienoate + H2O <=> 2-Methylpropanoate + 2-Hydroxy-2,4-pentadienoate (R05364, EC 3.7.1.-). Catalysed by HOMODA hydrolase: D3880_11850.
- Acetoacetate <=> (R)-3-Hydroxybutanoate. (R)-3-Hydroxybutanoate + NAD+ <=> Acetoacetate + NADH + H+ (R01361, EC 1.1.1.30). Catalysed by 3-hydroxybutyrate dehydrogenase: D3880_11245.
- 3-Aminopropanal <=> beta-Alanine. 3-Aminopropanal + NAD+ + H2O <=> beta-Alanine + NADH + H+ (R00904, EC 1.2.1.3). Catalysed by aldehyde dehydrogenase (NAD+): D3880_08980.
- 8-Amino-7-(carboxyamino)nonanoate <=> Dethiobiotin. 8-Amino-7-(carboxyamino)nonanoate + ATP <=> Dethiobiotin + ADP + Orthophosphate (R12934, EC 6.3.3.3). Catalysed by dethiobiotin synthetase: bioD.
- CDP-4-dehydro-6-deoxy-D-glucose <=> CDP-4-dehydro-3,6-dideoxy-D-glucose. CDP-4-dehydro-3,6-dideoxy-D-glucose + NAD+ + H2O <=> CDP-4-dehydro-6-deoxy-D-glucose + NADH + H+ (R03391, EC 1.17.1.1). Catalysed by CDP-4-dehydro-6-deoxyglucose reductase, E3: D3880_21360.
- CDP-4-dehydro-6-deoxy-D-glucose <=> CDP-4-dehydro-3,6-dideoxy-D-glucose. CDP-4-dehydro-3,6-dideoxy-D-glucose + NADP+ + H2O <=> CDP-4-dehydro-6-deoxy-D-glucose + NADPH + H+ (R03392, EC 1.17.1.1). Catalysed by CDP-4-dehydro-6-deoxyglucose reductase, E3: D3880_21360.
- L-Histidine <=> Hercynine. L-Histidine + 3 S-Adenosyl-L-methionine + H+ <=> Hercynine + 3 S-Adenosyl-L-homocysteine (R01169, EC 2.1.1.44). Catalysed by L-histidine Nalpha-methyltransferase: egtD (D3880_15910).
- S-Adenosyl-L-homocysteine <=> L-Homocysteine. S-Adenosyl-L-homocysteine + H2O <=> Adenosine + L-Homocysteine (R00192, EC 3.13.2.1). Catalysed by adenosylhomocysteinase: D3880_01610.
- 1D-myo-Inositol 3-phosphate <=> myo-Inositol. 1D-myo-Inositol 3-phosphate + H2O <=> myo-Inositol + Orthophosphate (R01187, EC 3.1.3.25). Catalysed by myo-inositol-1(or 4)-monophosphatase: D3880_05920.
- gamma-Glutamyl-gamma-aminobutyraldehyde <=> 4-(L-gamma-Glutamylamino)butanoate. gamma-Glutamyl-gamma-aminobutyraldehyde + NAD+ + H2O <=> 4-(L-gamma-Glutamylamino)butanoate + NADH + H+ (R07417, EC 1.2.1.99). Catalysed by 4-(gamma-glutamylamino)butanal dehydrogenase: D3880_21985.
- gamma-Glutamyl-gamma-aminobutyraldehyde <=> 4-(L-gamma-Glutamylamino)butanoate. gamma-Glutamyl-gamma-aminobutyraldehyde + NADP+ + H2O <=> 4-(L-gamma-Glutamylamino)butanoate + NADPH + H+ (R07418, EC 1.2.1.99). Catalysed by 4-(gamma-glutamylamino)butanal dehydrogenase: D3880_21985.
- (S)-Malate <=> Pyruvate + CO2. (S)-Malate + NADP+ <=> Pyruvate + CO2 + NADPH + H+ (R00216, EC 1.1.1.40). Catalysed by malate dehydrogenase (oxaloacetate-decarboxylating)(NADP+): D3880_20520.
- UDP-alpha-D-galactose <=> UDP-glucose. UDP-glucose <=> UDP-alpha-D-galactose (R00291, EC 5.1.3.2). Catalysed by UDP-glucose 4-epimerase: D3880_00495, D3880_02970, galE (D3880_03235).
- sn-Glycerol 3-phosphate <=> 1-Acyl-sn-glycerol 3-phosphate. sn-Glycerol 3-phosphate + Acyl-CoA <=> 1-Acyl-sn-glycerol 3-phosphate + CoA (R00851, EC 2.3.1.15). Catalysed by glycerol-3-phosphate O-acyltransferase: plsB (D3880_06535).
- 1-Acyl-sn-glycerol 3-phosphate <=> Phosphatidate. Phosphatidate + CoA <=> 1-Acyl-sn-glycerol 3-phosphate + Acyl-CoA (R02241, EC 2.3.1.51). Catalysed by 1-acyl-sn-glycerol-3-phosphate acyltransferase: D3880_00025.
- 1,2-Diacyl-sn-glycerol <=> Triacylglycerol. Triacylglycerol + CoA <=> 1,2-Diacyl-sn-glycerol + Acyl-CoA (R02251, EC 2.3.1.20). Catalysed by wax synthase / diacylglycerol O-acyltransferase: D3880_12635.
- 2,5-Dioxopentanoate <=> 2-Oxoglutarate. 2,5-Dioxopentanoate + NADP+ + H2O <=> 2-Oxoglutarate + NADPH + H+ (R00264, EC 1.2.1.3). Catalysed by aldehyde dehydrogenase (NAD+): D3880_08980.
- (S)-1-Pyrroline-5-carboxylate <=> L-Proline. L-Proline + NAD+ <=> (S)-1-Pyrroline-5-carboxylate + NADH + H+ (R01248, EC 1.5.1.2). Catalysed by pyrroline-5-carboxylate reductase: D3880_01450.
- 3-(Methylthio)propanoyl-CoA <=> 3-(Methylthio)acryloyl-CoA. 3-(Methylthio)propanoyl-CoA + Acceptor <=> 3-(Methylthio)acryloyl-CoA + Reduced acceptor (R11130, EC 1.3.99.41). Catalysed by 3-(methylsulfanyl)propanoyl-CoA dehydrogenase: D3880_02180, D3880_02190, D3880_02195, D3880_08365, D3880_10250, D3880_21110.
- dTDP-4-oxo-6-deoxy-D-glucose <=> dTDP-4-amino-4,6-dideoxy-D-galactose. dTDP-4-amino-4,6-dideoxy-D-galactose + 2-Oxoglutarate <=> dTDP-4-oxo-6-deoxy-D-glucose + L-Glutamate (R04438, EC 2.6.1.59). Catalysed by dTDP-4-amino-4,6-dideoxygalactose transaminase: D3880_13450.
- Prephenate <=> 3-(4-Hydroxyphenyl)pyruvate. Prephenate + NAD+ <=> 3-(4-Hydroxyphenyl)pyruvate + CO2 + NADH + H+ (R01728, EC 1.3.1.12). Catalysed by cyclohexadieny/prephenate dehydrogenase / 3-phosphoshikimate 1-carboxyvinyltransferase: D3880_14860.
- L-Arogenate <=> L-Phenylalanine. L-Arogenate <=> L-Phenylalanine + H2O + CO2 (R00691, EC 4.2.1.51). Catalysed by chorismate mutase / prephenate dehydratase: D3880_14870.
- L-Ornithine <=> Putrescine. L-Ornithine <=> Putrescine + CO2 (R00670, EC 4.1.1.17). Catalysed by ornithine decarboxylase: D3880_18790.
- D-Glucose 1-phosphate <=> D-Glucose 6-phosphate (R08639, EC 5.4.2.2). Catalysed by phosphomannomutase / phosphoglucomutase: D3880_21765.
- UDP-N-acetyl-alpha-D-glucosamine <=> UDP-N-acetyl-D-mannosamine (R00420, EC 5.1.3.14). Catalysed by UDP-N-acetylglucosamine 2-epimerase (non-hydrolysing): D3880_06400.
- Hexadecanoic acid <=> Palmitoyl-CoA. ATP + Hexadecanoic acid + CoA <=> AMP + Palmitoyl-CoA + Diphosphate (R01280, EC 6.2.1.3). Catalysed by long-chain-fatty-acid---CoA ligase: D3880_05625, D3880_06420, D3880_10310, D3880_13875, D3880_16145, D3880_16150, D3880_17765.
- Ubiquinone + NADH + H+ => Ubiquinol + NAD+. Ubiquinone + NADH + H+ + 4 H+ <=> Ubiquinol + NAD+ + 4 H+ (R11945, EC 7.1.1.2). Catalysed by NADH-quinone oxidoreductase subunit A: D3880_12415; NADH-quinone oxidoreductase subunit B: D3880_12420; NADH-quinone oxidoreductase subunit E: nuoE (D3880_12430); NADH-quinone oxidoreductase subunit F: nuoF (D3880_12435); NADH-quinone oxidoreductase subunit G: nuoG (D3880_12440); NADH-quinone oxidoreductase subunit H: nuoH (D3880_12445); NADH-quinone oxidoreductase subunit I: nuoI (D3880_12450); NADH-quinone oxidoreductase subunit J: D3880_12455; NADH-quinone oxidoreductase subunit K: nuoK (D3880_12460); NADH-quinone oxidoreductase subunit L: D3880_12465; NADH-quinone oxidoreductase subunit M: D3880_12470; NADH-quinone oxidoreductase subunit N: nuoN (D3880_12475); NADH-quinone oxidoreductase subunit C/D: D3880_12425.
- D-Ribose 5-phosphate <=> 5-Phospho-alpha-D-ribose 1-diphosphate. ATP + D-Ribose 5-phosphate <=> AMP + 5-Phospho-alpha-D-ribose 1-diphosphate (R01049, EC 2.7.6.1). Catalysed by ribose-phosphate pyrophosphokinase: D3880_04655.
- 2-Oxoadipate <=> Glutaryl-CoA. 2-Oxoadipate + CoA + NAD+ <=> Glutaryl-CoA + CO2 + NADH + H+ (R01933, EC 1.2.1.-). Catalysed by dihydrolipoyl dehydrogenase: lpdA; 2-oxoglutarate dehydrogenase E2 component (dihydrolipoamide succinyltransferase): odhB.
- 3-Dehydroshikimate <=> 3,4-Dihydroxybenzoate. 3-Dehydroshikimate <=> 3,4-Dihydroxybenzoate + H2O (R01627, EC 4.2.1.118). Catalysed by 3-dehydroshikimate dehydratase: D3880_08795.
- Malonyl-[acyl-carrier protein] + Hexadecanoyl-[acp] <=> 3-Oxostearoyl-[acp]. Hexadecanoyl-[acp] + Malonyl-[acyl-carrier protein] <=> 3-Oxostearoyl-[acp] + Acyl-carrier protein + CO2 (R07762, EC 2.3.1.179, 2.3.1.41). Catalysed by 3-oxoacyl-[acyl-carrier-protein] synthase I: D3880_13905, D3880_20425; 3-oxoacyl-[acyl-carrier-protein] synthase II: fabF, D3880_20440.
- 3-Oxostearoyl-[acp] <=> (3R)-3-Hydroxyoctadecanoyl-[acyl-carrier protein]. 3-Oxostearoyl-[acp] + NADPH + H+ <=> (3R)-3-Hydroxyoctadecanoyl-[acyl-carrier protein] + NADP+ (R07763, EC 1.1.1.100). Catalysed by 3-oxoacyl-[acyl-carrier protein] reductase: D3880_03895, D3880_06455, D3880_08355, D3880_08430, D3880_10260, D3880_11875, fabG, D3880_16190, D3880_17125, D3880_17680, D3880_18195, D3880_19695, D3880_22335.
- (3R)-3-Hydroxyoctadecanoyl-[acyl-carrier protein] <=> (2E)-Octadecenoyl-[acp]. (3R)-3-Hydroxyoctadecanoyl-[acyl-carrier protein] <=> (2E)-Octadecenoyl-[acp] + H2O (R07764, EC 2.3.1.-, 4.2.1.-). Catalysed by 3-hydroxyacyl-[acyl-carrier-protein] dehydratase: fabZ.
- Retinol <=> Retinal. Retinol + NAD+ <=> Retinal + NADH + H+ (R02124, EC 1.1.1.1). Catalysed by S-(hydroxymethyl)glutathione dehydrogenase / alcohol dehydrogenase: D3880_06755, D3880_08290, D3880_10345, D3880_17660.
- CoA <=> Acyl-carrier protein. CoA + Apo-[acyl-carrier protein] <=> Adenosine 3',5'-bisphosphate + Acyl-carrier protein (R01625, EC 2.7.8.7). Catalysed by enterobactin synthetase component D / holo-[acyl-carrier protein] synthase: D3880_15735.
- Acyl-carrier protein <=> Pantetheine 4'-phosphate. Acyl-carrier protein + H2O <=> Pantetheine 4'-phosphate + Apo-[acyl-carrier protein] (R01623, EC 3.1.4.14). Catalysed by acyl carrier protein phosphodiesterase: D3880_18020.
- Pantetheine 4'-phosphate <=> Dephospho-CoA. Dephospho-CoA + H2O <=> Pantetheine 4'-phosphate + AMP (R03036, EC 3.6.1.9). Catalysed by nucleoside triphosphate diphosphatase: D3880_07045.
- Acetoacetyl-CoA <=> Acetoacetate. Succinyl-CoA + Acetoacetate <=> Succinate + Acetoacetyl-CoA (R00410, EC 2.8.3.5). Catalysed by 3-oxoacid CoA-transferase subunit A: D3880_08090; 3-oxoacid CoA-transferase subunit B: D3880_08095.
- Acetoacetyl-CoA <=> Acetoacetate. ATP + Acetoacetate + CoA <=> AMP + Diphosphate + Acetoacetyl-CoA (R01357, EC 6.2.1.16). Catalysed by acetoacetyl-CoA synthetase: D3880_11240.
- (S)-3-Hydroxybutanoyl-CoA <=> (R)-3-Hydroxybutanoyl-CoA (R03276, EC 5.1.2.3). Catalysed by 3-hydroxyacyl-CoA dehydrogenase / enoyl-CoA hydratase / 3-hydroxybutyryl-CoA epimerase: D3880_13185; 3-hydroxyacyl-CoA dehydrogenase / enoyl-CoA hydratase / 3-hydroxybutyryl-CoA epimerase / enoyl-CoA isomerase: fadB.
- (R)-3-Hydroxybutanoyl-CoA <=> Poly-beta-hydroxybutyrate. n (R)-3-Hydroxybutanoyl-CoA <=> Poly-beta-hydroxybutyrate + n CoA (R04254, EC 2.3.1.304). Catalysed by poly[(R)-3-hydroxyalkanoate] polymerase subunit PhaC: D3880_08495, phaC (D3880_20570), phaC (D3880_20580).
- Crotonoyl-CoA <=> Butanoyl-CoA. Butanoyl-CoA + NAD+ <=> Crotonoyl-CoA + NADH + H+ (R01171, EC 1.3.1.44). Catalysed by enoyl-[acyl-carrier protein] reductase / trans-2-enoyl-CoA reductase (NAD+): D3880_03570.
- 3-Oxopropanoate <=> beta-Alanine. L-Alanine + 3-Oxopropanoate <=> Pyruvate + beta-Alanine (R00907, EC 2.6.1.18). Catalysed by beta-alanine--pyruvate transaminase: D3880_03545.
- Propanoyl-CoA <=> Propanoyl phosphate. Propanoyl-CoA + Orthophosphate <=> Propanoyl phosphate + CoA (R00921, EC 2.3.1.8). Catalysed by phosphate acetyltransferase: D3880_05025.
- Propanoyl-CoA <=> 2-Methylacetoacetyl-CoA. Propanoyl-CoA + Acetyl-CoA <=> CoA + 2-Methylacetoacetyl-CoA (R00927, EC 2.3.1.16). Catalysed by acetyl-CoA acyltransferase: D3880_08465, D3880_17115, D3880_17185, fadA, D3880_15060, D3880_17550.
- Propanoyl-CoA <=> Enzyme N6-(S-propyldihydrolipoyl)lysine. Propanoyl-CoA + Enzyme N6-(dihydrolipoyl)lysine <=> CoA + Enzyme N6-(S-propyldihydrolipoyl)lysine (R10998, EC 2.3.1.168). Catalysed by 2-oxoisovalerate dehydrogenase E2 component (dihydrolipoyl transacylase): D3880_05105, D3880_05325.
- 2,5-Dichloro-4-oxohex-2-enedioate <=> 2,5-Dichloro-carboxymethylenebut-2-en-4-olide. 2,5-Dichloro-carboxymethylenebut-2-en-4-olide + H2O <=> 2,5-Dichloro-4-oxohex-2-enedioate (R06835, EC 3.1.1.45). Catalysed by carboxymethylenebutenolidase: D3880_16075.
- Fumarate <=> L-Aspartate. L-Aspartate <=> Fumarate + Ammonia (R00490, EC 4.3.1.1). Catalysed by aspartate ammonia-lyase: D3880_22205.
- L-Glutamate <=> L-Glutamine. L-Glutamine + H2O <=> L-Glutamate + Ammonia (R00256, EC 3.5.1.38, 6.3.5.5). Catalysed by carbamoyl-phosphate synthase large subunit: D3880_04205; carbamoyl-phosphate synthase small subunit: D3880_04200; glutamin-(asparagin-)ase: D3880_09660.
- 2-Oxoglutaramate <=> 2-Oxoglutarate. 2-Oxoglutaramate + H2O <=> 2-Oxoglutarate + Ammonia (R00269, EC 3.5.1.3). Catalysed by omega-amidase: D3880_06030.
- L-Glutamate <=> D-Glutamate (R00260, EC 5.1.1.3). Catalysed by glutamate racemase: D3880_04705.
- 2-Oxoglutarate <=> L-Glutamate. 2 L-Glutamate + NADP+ <=> L-Glutamine + 2-Oxoglutarate + NADPH + H+ (R00114, EC 1.4.1.13). Catalysed by glutamate synthase (NADPH) large chain: D3880_20470; glutamate synthase (NADPH) small chain: D3880_20465.
- L-Glutamate <=> (S)-1-Pyrroline-5-carboxylate. (S)-1-Pyrroline-5-carboxylate + NAD+ + 2 H2O <=> L-Glutamate + NADH + H+ (R00707, EC 1.2.1.88). Catalysed by RHH-type transcriptional regulator, proline utilization regulon repressor / proline dehydrogenase / delta 1-pyrroline-5-carboxylate dehydrogenase: putA.
- 2-Oxoglutarate <=> L-Glutamate. L-Glutamate + NAD+ + H2O <=> 2-Oxoglutarate + Ammonia + NADH + H+ (R00243, EC 1.4.1.2). Catalysed by glutamate dehydrogenase: D3880_14450.
- Glyoxylate <=> 2-Hydroxy-3-oxopropanoate. 2 Glyoxylate <=> 2-Hydroxy-3-oxopropanoate + CO2 (R00013, EC 4.1.1.47). Catalysed by tartronate-semialdehyde synthase: gcl (D3880_09350).
- Glyoxylate <=> Glycolate. Glycolate + NADP+ <=> Glyoxylate + NADPH + H+ (R00465, EC 1.1.1.79). Catalysed by glyoxylate/hydroxypyruvate/2-ketogluconate reductase: D3880_05425.
- L-erythro-4-Hydroxyglutamate <=> L-1-Pyrroline-3-hydroxy-5-carboxylate. L-1-Pyrroline-3-hydroxy-5-carboxylate + NAD+ + 2 H2O <=> L-erythro-4-Hydroxyglutamate + NADH + H+ (R04444, EC 1.2.1.88). Catalysed by RHH-type transcriptional regulator, proline utilization regulon repressor / proline dehydrogenase / delta 1-pyrroline-5-carboxylate dehydrogenase: putA.

The pathway described above: Metabolic pathways - Pseudomonas cavernae
KEGG pathway pcav01100
